Pathway: Valine, leucine and isoleucine degradation - Gordonia sp. PS3
KEGG pathway gop00280
Organism: Gordonia sp. PS3 (Prokaryotes > Bacteria > Actinomycetota > Gordonia)
The steps and any description are KEGG's general ones. This genome's genes are matched to them by orthology.
Only part of this genome's gene assignments is listed here.
Class: Metabolism > Amino acid metabolism

Propanoyl-CoA metabolism, propanoyl-CoA => succinyl-CoA (module M00741, complete in this genome):
(1) Propanoyl-CoA => (S)-Methylmalonyl-CoA. ATP + Propanoyl-CoA + HCO3- <=> ADP + Orthophosphate + (S)-Methylmalonyl-CoA (R01859, EC 6.4.1.3). Catalysed by acetyl-CoA/propionyl-CoA/long-chain acyl-CoA carboxylase, biotin carboxylase, biotin carboxyl carrier protein: ACE11G_12115; acetyl-CoA/propionyl-CoA carboxylase carboxyl transferase subunit: ACE11G_06485; propionyl-CoA/long-chain acyl-CoA carboxylase carboxyl transferase subunit: ACE11G_12080.
(2) (S)-Methylmalonyl-CoA <=> (R)-Methylmalonyl-CoA. (R)-Methylmalonyl-CoA <=> (S)-Methylmalonyl-CoA (R02765, EC 5.1.99.1). Catalysed by methylmalonyl-CoA/ethylmalonyl-CoA epimerase: mce (ACE11G_11555).
(3) (R)-Methylmalonyl-CoA <=> Succinyl-CoA (R00833, EC 5.4.99.2). Catalysed by methylmalonyl-CoA mutase: scpA (ACE11G_08915), ACE11G_08920.

Leucine degradation, leucine => acetoacetate + acetyl-CoA (module M00036, partly present):
(1) L-Leucine <=> 4-Methyl-2-oxopentanoate. L-Leucine + 2-Oxoglutarate <=> 4-Methyl-2-oxopentanoate + L-Glutamate (R01090, EC 2.6.1.42). Catalysed by branched-chain amino acid aminotransferase: ACE11G_06775.
(2) 4-Methyl-2-oxopentanoate + Enzyme N6-(lipoyl)lysine => [Dihydrolipoyllysine-residue (2-methylpropanoyl)transferase] S-(3-methylbutanoyl)dihydrolipoyllysine. 4-Methyl-2-oxopentanoate + Thiamin diphosphate <=> 3-Methyl-1-hydroxybutyl-ThPP + CO2 (R07601, EC 1.2.4.4). Catalysed by 2-oxoisovalerate dehydrogenase E1 component subunit alpha: pdhA (ACE11G_17085); 2-oxoisovalerate dehydrogenase E1 component subunit beta: ACE11G_17080. Then: 3-Methyl-1-hydroxybutyl-ThPP + Enzyme N6-(lipoyl)lysine <=> [Dihydrolipoyllysine-residue (2-methylpropanoyl)transferase] S-(3-methylbutanoyl)dihydrolipoyllysine + Thiamin diphosphate (R07602, EC 1.2.4.4). Catalysed by 2-oxoisovalerate dehydrogenase E1 component subunit alpha: pdhA; 2-oxoisovalerate dehydrogenase E1 component subunit beta: ACE11G_17080.
(3) [Dihydrolipoyllysine-residue (2-methylpropanoyl)transferase] S-(3-methylbutanoyl)dihydrolipoyllysine => 3-Methylbutanoyl-CoA + Enzyme N6-(dihydrolipoyl)lysine. 3-Methylbutanoyl-CoA + Enzyme N6-(dihydrolipoyl)lysine <=> CoA + [Dihydrolipoyllysine-residue (2-methylpropanoyl)transferase] S-(3-methylbutanoyl)dihydrolipoyllysine (R04097, EC 2.3.1.168). Catalysed by 2-oxoisovalerate dehydrogenase E2 component (dihydrolipoyl transacylase): ACE11G_17075.
(4) Enzyme N6-(dihydrolipoyl)lysine => Enzyme N6-(lipoyl)lysine. Enzyme N6-(dihydrolipoyl)lysine + NAD+ <=> Enzyme N6-(lipoyl)lysine + NADH + H+ (R07618, EC 1.8.1.4). Catalysed by dihydrolipoyl dehydrogenase: lpdA (ACE11G_15745).
(5) From the product of step 3: 3-Methylbutanoyl-CoA => 3-Methylcrotonyl-CoA. 3-Methylbutanoyl-CoA + FAD <=> 3-Methylcrotonyl-CoA + FADH2 (R04095, EC 1.3.8.7). Catalysed by acyl-CoA dehydrogenase: ACE11G_00170, ACE11G_01015, ACE11G_04500, ACE11G_09885, ACE11G_14605.
(6) 3-Methylcrotonyl-CoA => 3-Methylglutaconyl-CoA. ATP + 3-Methylcrotonyl-CoA + HCO3- <=> ADP + Orthophosphate + 3-Methylglutaconyl-CoA (R04138, EC 6.4.1.4). Catalysed by 3-methylcrotonyl-CoA carboxylase alpha subunit: ACE11G_14005; 3-methylcrotonyl-CoA carboxylase beta subunit: ACE11G_14010.
(7) 3-Methylglutaconyl-CoA <=> (S)-3-Hydroxy-3-methylglutaryl-CoA. Reaction R02085.
(8) (S)-3-Hydroxy-3-methylglutaryl-CoA => Acetoacetate. (S)-3-Hydroxy-3-methylglutaryl-CoA <=> Acetyl-CoA + Acetoacetate (R01360, EC 4.1.3.4). Catalysed by hydroxymethylglutaryl-CoA lyase: ACE11G_10220.

Further reactions:
3-Methyl-2-oxobutanoic acid + Thiamin diphosphate => 2-Methyl-1-hydroxypropyl-ThPP. 3-Methyl-2-oxobutanoic acid + Thiamin diphosphate <=> 2-Methyl-1-hydroxypropyl-ThPP + CO2 (R07599, EC 1.2.4.4). Catalysed by 2-oxoisovalerate dehydrogenase E1 component subunit alpha: pdhA; 2-oxoisovalerate dehydrogenase E1 component subunit beta: ACE11G_17080.
2-Methyl-1-hydroxypropyl-ThPP + Enzyme N6-(lipoyl)lysine <=> [Dihydrolipoyllysine-residue (2-methylpropanoyl)transferase] S-(2-methylpropanoyl)dihydrolipoyllysine + Thiamin diphosphate (R07600, EC 1.2.4.4). Catalysed by 2-oxoisovalerate dehydrogenase E1 component subunit alpha: pdhA; 2-oxoisovalerate dehydrogenase E1 component subunit beta: ACE11G_17080.
(S)-3-Methyl-2-oxopentanoic acid + Thiamin diphosphate => 2-Methyl-1-hydroxybutyl-ThPP. (S)-3-Methyl-2-oxopentanoic acid + Thiamin diphosphate <=> 2-Methyl-1-hydroxybutyl-ThPP + CO2 (R07603, EC 1.2.4.4). Catalysed by 2-oxoisovalerate dehydrogenase E1 component subunit alpha: pdhA; 2-oxoisovalerate dehydrogenase E1 component subunit beta: ACE11G_17080.
Enzyme N6-(lipoyl)lysine + 2-Methyl-1-hydroxybutyl-ThPP => [Dihydrolipoyllysine-residue (2-methylpropanoyl)transferase] S-(2-methylbutanoyl)dihydrolipoyllysine + Thiamin diphosphate. 2-Methyl-1-hydroxybutyl-ThPP + Enzyme N6-(lipoyl)lysine <=> [Dihydrolipoyllysine-residue (2-methylpropanoyl)transferase] S-(2-methylbutanoyl)dihydrolipoyllysine + Thiamin diphosphate (R07604, EC 1.2.4.4). Catalysed by 2-oxoisovalerate dehydrogenase E1 component subunit alpha: pdhA; 2-oxoisovalerate dehydrogenase E1 component subunit beta: ACE11G_17080.
[Dihydrolipoyllysine-residue (2-methylpropanoyl)transferase] S-(2-methylbutanoyl)dihydrolipoyllysine => (S)-2-Methylbutanoyl-CoA + Enzyme N6-(dihydrolipoyl)lysine. (S)-2-Methylbutanoyl-CoA + Enzyme N6-(dihydrolipoyl)lysine <=> CoA + [Dihydrolipoyllysine-residue (2-methylpropanoyl)transferase] S-(2-methylbutanoyl)dihydrolipoyllysine (R03174, EC 2.3.1.168). Catalysed by 2-oxoisovalerate dehydrogenase E2 component (dihydrolipoyl transacylase): ACE11G_17075.
(S)-2-Methylbutanoyl-CoA => 2-Methylbut-2-enoyl-CoA. (S)-2-Methylbutanoyl-CoA + Acceptor <=> 2-Methylbut-2-enoyl-CoA + Reduced acceptor (R03172, EC 1.3.8.5, 1.3.8.7). Catalysed by acyl-CoA dehydrogenase: ACE11G_00170, ACE11G_01015, ACE11G_04500, ACE11G_09885, ACE11G_14605; short-chain 2-methylacyl-CoA dehydrogenase: ACE11G_14000.
2-Methylbut-2-enoyl-CoA => (2S,3S)-3-Hydroxy-2-methylbutanoyl-CoA. (2S,3S)-3-Hydroxy-2-methylbutanoyl-CoA <=> 2-Methylbut-2-enoyl-CoA + H2O (R04204, EC 4.2.1.17). Catalysed by enoyl-CoA hydratase: ACE11G_05270, ACE11G_15050; 3-hydroxyacyl-CoA dehydrogenase / enoyl-CoA hydratase / 3-hydroxybutyryl-CoA epimerase: ACE11G_01055.
(2S,3S)-3-Hydroxy-2-methylbutanoyl-CoA <=> 2-Methylacetoacetyl-CoA. (2S,3S)-3-Hydroxy-2-methylbutanoyl-CoA + NAD+ <=> 2-Methylacetoacetyl-CoA + NADH + H+ (R04203, EC 1.1.1.35). Catalysed by 3-hydroxyacyl-CoA dehydrogenase / enoyl-CoA hydratase / 3-hydroxybutyryl-CoA epimerase: ACE11G_01055.
2-Methylacetoacetyl-CoA => Propanoyl-CoA + Acetyl-CoA. Propanoyl-CoA + Acetyl-CoA <=> CoA + 2-Methylacetoacetyl-CoA (R00927, EC 2.3.1.16). Catalysed by acetyl-CoA acyltransferase: ACE11G_02645, ACE11G_11040, ACE11G_15615.
Acetyl-CoA <=> Acetoacetyl-CoA. 2 Acetyl-CoA <=> CoA + Acetoacetyl-CoA (R00238, EC 2.3.1.16, 2.3.1.9). Catalysed by acetyl-CoA C-acetyltransferase: ACE11G_01050, ACE11G_04955, ACE11G_11265, ACE11G_11550, ACE11G_12960, ACE11G_15590, ACE11G_16055, ACE11G_16245, ACE11G_16445; acetyl-CoA acyltransferase: ACE11G_02645, ACE11G_11040, ACE11G_15615.
[Dihydrolipoyllysine-residue (2-methylpropanoyl)transferase] S-(2-methylpropanoyl)dihydrolipoyllysine => 2-Methylpropanoyl-CoA + Enzyme N6-(dihydrolipoyl)lysine. 2-Methylpropanoyl-CoA + Enzyme N6-(dihydrolipoyl)lysine <=> CoA + [Dihydrolipoyllysine-residue (2-methylpropanoyl)transferase] S-(2-methylpropanoyl)dihydrolipoyllysine (R02662, EC 2.3.1.168). Catalysed by 2-oxoisovalerate dehydrogenase E2 component (dihydrolipoyl transacylase): ACE11G_17075.
2-Methylpropanoyl-CoA => 2-Methylprop-2-enoyl-CoA. 2-Methylpropanoyl-CoA + Acceptor <=> 2-Methylprop-2-enoyl-CoA + Reduced acceptor (R02661, EC 1.3.8.5, 1.3.8.7). Catalysed by acyl-CoA dehydrogenase: ACE11G_00170, ACE11G_01015, ACE11G_04500, ACE11G_09885, ACE11G_14605; short-chain 2-methylacyl-CoA dehydrogenase: ACE11G_14000.
2-Methylprop-2-enoyl-CoA => (S)-3-Hydroxyisobutyryl-CoA. 2-Methylprop-2-enoyl-CoA + H2O <=> (S)-3-Hydroxyisobutyryl-CoA (R04224, EC 4.2.1.17). Catalysed by enoyl-CoA hydratase: ACE11G_05270, ACE11G_15050; 3-hydroxyacyl-CoA dehydrogenase / enoyl-CoA hydratase / 3-hydroxybutyryl-CoA epimerase: ACE11G_01055.
(S)-3-Hydroxyisobutyrate <=> (S)-Methylmalonate semialdehyde. (S)-3-Hydroxyisobutyrate + NAD+ <=> (S)-Methylmalonate semialdehyde + NADH + H+ (R05066, EC 1.1.1.31). Catalysed by 3-hydroxyisobutyrate dehydrogenase: mmsB (ACE11G_04940).
(S)-Methylmalonate semialdehyde => Methylmalonate. (S)-Methylmalonate semialdehyde + NAD+ + H2O <=> Methylmalonate + NADH + H+ (R03869, EC 1.2.1.3). Catalysed by aldehyde dehydrogenase (NAD+): ACE11G_14665, ACE11G_15430.
3-Methylcrotonyl-CoA <=> 3-Hydroxyisovaleryl-CoA. 3-Hydroxyisovaleryl-CoA <=> 3-Methylcrotonyl-CoA + H2O (R04137, EC 4.2.1.17). Catalysed by enoyl-CoA hydratase: ACE11G_05270, ACE11G_15050; 3-hydroxyacyl-CoA dehydrogenase / enoyl-CoA hydratase / 3-hydroxybutyryl-CoA epimerase: ACE11G_01055.
Acetoacetate => Acetoacetyl-CoA. ATP + Acetoacetate + CoA <=> AMP + Diphosphate + Acetoacetyl-CoA (R01357, EC 6.2.1.16). Catalysed by acetoacetyl-CoA synthetase: ACE11G_13980.
L-Valine <=> 3-Methyl-2-oxobutanoic acid. L-Valine + 2-Oxoglutarate <=> 3-Methyl-2-oxobutanoic acid + L-Glutamate (R01214, EC 2.6.1.42). Catalysed by branched-chain amino acid aminotransferase: ACE11G_06775.
L-Valine <=> 3-Methyl-2-oxobutanoic acid. L-Valine + H2O + NAD+ <=> 3-Methyl-2-oxobutanoic acid + Ammonia + NADH + H+ (R01434, EC 1.4.1.23). Catalysed by valine dehydrogenase (NAD+): ACE11G_01210.
2-Methyl-3-oxopropanoate => Propanoyl-CoA. 2-Methyl-3-oxopropanoate + CoA + NAD+ <=> Propanoyl-CoA + CO2 + NADH + H+ (R00922, EC 1.2.1.27). Catalysed by malonate-semialdehyde dehydrogenase (acetylating) / methylmalonate-semialdehyde dehydrogenase: ACE11G_04950.
L-Isoleucine <=> (S)-3-Methyl-2-oxopentanoic acid. L-Isoleucine + 2-Oxoglutarate <=> (S)-3-Methyl-2-oxopentanoic acid + L-Glutamate (R02199, EC 2.6.1.42). Catalysed by branched-chain amino acid aminotransferase: ACE11G_06775.

Modules complete in this genome:
Propanoyl-CoA metabolism, propanoyl-CoA => succinyl-CoA (M00741)
